blankName (saracardoso/Metabolic_Models): Phenylalanine, tyrosine and tryptophan biosynthesis
Organism: Homo sapiens
106 reactions and 109 genes.

1. MAR03940, EC 1.14.16.1
   O2 + phenylalanine + tetrahydrobiopterin -> dihydrobiopterin + H2O + tyrosine  (cytosol)
   Genes: PAH
   Evidence: PMID 3298976, 4074362 Closed in the default model.

2. MAR06728, EC 1.14.16.2
   O2 + tetrahydrobiopterin + tyrosine -> dihydrobiopterin + H2O + L-dopa  (cytosol)
   Genes: TH Closed in the default model.

3. MAR06730, EC 2.1.1.6
   L-dopa + SAM -> 3-O-methyldopa + H+ + SAH  (cytosol)
   Genes: COMT or LRRC51 or TOMT
   Evidence: PMID 12075857 Closed in the default model.

4. MAR06731, EC 4.1.1.28
   H+ + L-dopa -> CO2 + dopamine  (cytosol)
   Genes: DDC Closed in the default model.

5. MAR06734
   H2O + salsolinol <-> acetaldehyde + dopamine  (cytosol)
   Evidence: PMID 8891913, 10556560, 8891913, 10556560, 8891913, 10556560

6. MAR06765
   3-methoxytyramine + acetaldehyde -> H2O + N-methylsalsolinol  (cytosol)
   Evidence: PMID 8891913, 10556560, 8891913, 8891913, 10556560, 10556560 Closed in the default model.

7. MAR06741, EC 1.14.17.1
   ascorbate + dopamine + O2 -> dehydroascorbic acid + H2O + noradrenaline  (cytosol)
   Genes: DBH Closed in the default model.

8. MAR06742
   4,6,7-trihydroxy-1,2,3,4-tetrahydroisoquinoline + H2O <-> formaldehyde + noradrenaline  (cytosol)
   Evidence: PMID 8891913

9. MAR06743, EC 2.1.1.28
   noradrenaline + SAM -> adrenaline + H+ + SAH  (cytosol)
   Genes: PNMT

10. MAR06745, EC 1.4.3.4
   adrenaline + H2O + O2 -> 3,4-dihydroxymandelaldehyde + H2O2 + methylamine  (cytosol)
   Genes: MAOB or MAOA Closed in the default model.

11. MAR06753, EC 1.2.1.5
   3,4-dihydroxymandelaldehyde + H2O + NAD+ -> 3,4-dihydroxymandelate + 2 H+ + NADH  (cytosol)
   Genes: ALDH3B1 or ALDH3A1 or ALDH3B2 or ALDH1A3
   Evidence: PMID 10424772, 11958479, 3466164 Closed in the default model.

12. MAR06755, EC 2.1.1.6
   3,4-dihydroxymandelate + SAM -> H+ + SAH + vanillylmandelate  (cytosol)
   Genes: COMT or LRRC51 or TOMT Closed in the default model.

13. MAR06754, EC 1.2.1.5
   3,4-dihydroxymandelaldehyde + H2O + NADP+ -> 3,4-dihydroxymandelate + 2 H+ + NADPH  (cytosol)
   Genes: ALDH3B1 or ALDH3A1 or ALDH3B2 or ALDH1A3
   Evidence: PMID 11790142, 12604221

14. MAR06756, EC 1.1.1.1
   3,4-dihydroxymandelaldehyde + H+ + NADH <-> 3,4-dihydroxyphenylethyleneglycol + NAD+  (cytosol)
   Genes: ADHFE1 or ADH6 or ADH1A or ADH7 or ADH1B or ADH5 or ADH4 or ADH1C

15. MAR06746, EC 2.1.1.6
   adrenaline + SAM -> H+ + L-metanephrine + SAH  (cytosol)
   Genes: COMT or LRRC51 or TOMT

16. MAR06747, EC 1.4.3.4
   H2O + L-metanephrine + O2 -> 3-methoxy-4-hydroxyphenylglycolaldehyde + H2O2 + methylamine  (cytosol)
   Genes: MAOB or MAOA

17. MAR06748, EC 1.2.1.5
   3-methoxy-4-hydroxyphenylglycolaldehyde + H2O + NAD+ -> 2 H+ + NADH + vanillylmandelate  (cytosol)
   Genes: ALDH3B1 or ALDH3A1 or ALDH3B2 or ALDH1A3
   Evidence: PMID 17379813, 18621017 Closed in the default model.

18. MAR06749, EC 1.2.1.5
   3-methoxy-4-hydroxyphenylglycolaldehyde + H2O + NADP+ -> 2 H+ + NADPH + vanillylmandelate  (cytosol)
   Genes: ALDH3B1 or ALDH3A1 or ALDH3B2 or ALDH1A3
   Evidence: PMID 17379813, 18621017

19. MAR06750, EC 2.1.1.6
   noradrenaline + SAM -> H+ + normetanephrine + SAH  (cytosol)
   Genes: COMT or LRRC51 or TOMT

20. MAR06751, EC 1.4.3.4
   H2O + normetanephrine + O2 -> 3-methoxy-4-hydroxyphenylglycolaldehyde + H+ + H2O2 + NH3  (cytosol)
   Genes: MAOB or MAOA Closed in the default model.

21. MAR06752, EC 1.4.3.4
   H2O + noradrenaline + O2 -> 3,4-dihydroxymandelaldehyde + H+ + H2O2 + NH3  (cytosol)
   Genes: MAOB or MAOA

22. MAR06758, EC 1.4.3.4, 1.4.3.6, 1.4.3.21, 1.4.3.22
   dopamine + H2O + O2 -> 3,4-dihydroxyphenylacetaldehyde + H+ + H2O2 + NH3  (cytosol)
   Genes: AOC1 or MAOB or AOC3 or AOC2 or MAOA

23. MAR06760, EC 1.2.1.5
   3,4-dihydroxyphenylacetaldehyde + H2O + NAD+ -> 3,4-dihydroxyphenylacetate + 2 H+ + NADH  (cytosol)
   Genes: ALDH3B1 or ALDH3A1 or ALDH3B2 or ALDH1A3 Closed in the default model.

24. MAR06762, EC 2.1.1.6
   3,4-dihydroxyphenylacetate + SAM -> H+ + homovanillate + SAH  (cytosol)
   Genes: COMT or LRRC51 or TOMT

25. MAR06761, EC 1.2.1.5
   3,4-dihydroxyphenylacetaldehyde + H2O + NADP+ -> 3,4-dihydroxyphenylacetate + 2 H+ + NADPH  (cytosol)
   Genes: ALDH3B1 or ALDH3A1 or ALDH3B2 or ALDH1A3

26. MAR06763, EC 2.1.1.6
   dopamine + SAM -> 3-methoxytyramine + H+ + SAH  (cytosol)
   Genes: COMT or LRRC51 or TOMT

27. MAR06764, EC 1.4.3.4
   3-methoxytyramine + H2O + O2 -> 3-methoxy-4-hydroxyphenylacetaldehyde + H+ + H2O2 + NH3  (cytosol)
   Genes: MAOB or MAOA Closed in the default model.

28. MAR06766, EC 1.2.1.5
   3-methoxy-4-hydroxyphenylacetaldehyde + H2O + NAD+ -> 2 H+ + homovanillate + NADH  (cytosol)
   Genes: ALDH3B1 or ALDH3A1 or ALDH3B2 or ALDH1A3
   Evidence: PMID 17379813, 18621017 Closed in the default model.

29. MAR06767, EC 1.2.1.5
   3-methoxy-4-hydroxyphenylacetaldehyde + H2O + NADP+ -> 2 H+ + homovanillate + NADPH  (cytosol)
   Genes: ALDH3B1 or ALDH3A1 or ALDH3B2 or ALDH1A3
   Evidence: PMID 1898068 Closed in the default model.

30. MAR06808, EC 1.11.1.7
   dopamine + H2O2 -> dopamine-O-quinone + 2 H2O  (cytosol)
   Genes: PRDX6 or EPX or PXDN or PXDNL or LPO
   Evidence: PMID 9164836 Closed in the default model.

31. MAR06811, EC 2.5.1.18
   5-S-glutathionyl-dopamine <-> dopamine-O-quinone + GSH  (cytosol)
   Genes: MGST1 or GSTO2 or GSTP1 or MGST2 or GSTT2 or GSTZ1 or GSTT2B or GSTM1 or GSTM5 or GSTM3 or MGST3 or GSTO1 or HPGDS or GSTM4 or GSTA4 or GSTA3 or GSTA5 or GSTK1 or GSTM2 or GSTA1 or GSTA2
   Evidence: PMID 9164836, 10903891

32. MAR06813, EC 1.11.1.7, 1.11.1.8, 1.11.2.2
   dopamine-O-quinone + H2O2 -> dopaminochrome + H+ + 2 H2O  (cytosol)
   Genes: MPO or TPO or PRDX6 or EPX or LPO Closed in the default model.

33. MAR06817, EC 1.6.5.5
   dopaminochrome + H+ + NADPH <-> leukoaminochrome + NADP+  (cytosol)
   Genes: CRYZ
   Evidence: PMID 9164836

34. MAR06883, EC 2.5.1.18
   5-S-glutathionyl-L-dopa <-> GSH + L-dopaquinone  (cytosol)
   Genes: MGST1 or GSTO2 or GSTP1 or MGST2 or GSTT2 or GSTZ1 or GSTT2B or GSTM1 or GSTM5 or GSTM3 or MGST3 or GSTO1 or HPGDS or GSTM4 or GSTA4 or GSTA3 or GSTA5 or GSTK1 or GSTM2 or GSTA1 or GSTA2
   Evidence: PMID 10903891, 10903891, 10903891, 10903891

35. MAR06876
   2-carboxy-2,3-dihydro-5,6-dihydroxyindole + L-dopaquinone -> L-dopa + L-dopachrome  (cytosol)
   Evidence: PMID 11744399 Closed in the default model.

36. MAR06888, EC 5.3.3.12
   L-dopachrome -> 5,6-dihydroxyindole-2-carboxylate  (cytosol)
   Genes: DCT Closed in the default model.

37. MAR06729, EC 1.14.18.1
   2 H+ + O2 + tyrosine -> H2O + L-dopa  (cytosol)
   Genes: TYR Closed in the default model.

38. MAR06768, EC 2.6.1.1, 2.6.1.5, 2.6.1.57
   AKG + tyrosine -> 4-hydroxyphenylpyruvate + glutamate  (cytosol)
   Genes: GOT1 or GOT2 or TAT
   Evidence: PMID 15865, 3207426, 4396841, 7719646, 7999802

39. MAR06772, EC 1.13.11.27
   4-hydroxyphenylpyruvate + O2 -> CO2 + homogentisate  (cytosol)
   Genes: HPD
   Evidence: PMID 2014797, 3037254, 4627454 Closed in the default model.

40. MAR06774, EC 1.13.11.5
   homogentisate + O2 -> 4-maleylacetoacetate + H+  (cytosol)
   Genes: HGD
   Evidence: PMID 7705358, 9244427

41. MAR06776, EC 5.2.1.2
   4-maleylacetoacetate -> fumarylacetoacetate  (cytosol)
   Genes: GSTZ1

42. MAR06778, EC 3.7.1.2
   fumarylacetoacetate + H2O -> acetoacetate + fumarate + H+  (cytosol)
   Genes: FAH
   Evidence: PMID 8364576

43. MAR06782, EC 1.1.1.222, 1.1.1.237
   4-hydroxyphenylpyruvate + H+ + NADH -> 4-hydroxyphenyllactate + NAD+  (cytosol) Closed in the default model.

44. MAR06783
   4-hydroxyphenyllactate -> 4-coumarate + H2O  (cytosol)

45. MAR06784, EC 6.2.1.12
   4-coumarate + ATP + CoA -> 4-coumaroyl-CoA + AMP + PPi  (cytosol)

46. MAR06785
   4-coumaroyl-CoA + CoA + H2O + NAD+ -> 4-hydroxybenzoyl-CoA + acetyl-CoA + H+ + NADH  (cytosol)

47. MAR06786, EC 3.1.2.23
   4-hydroxybenzoyl-CoA + H2O -> 4-hydroxybenzoate + CoA + H+  (cytosol)

48. MAR04222, EC 2.6.1.7
   4-hydroxy-2-quinolinecarboxylic acid + glutamate + H2O <-> AKG + kynurenine  (cytosol)
   Genes: AADAT or KYAT3 or KYAT1
   Evidence: PMID 10756023, 10756023

49. MAR04244, EC 2.6.1.7
   3-hydroxy-L-kynurenine + AKG -> 4-(2-amino-3-hydroxyphenyl)-2,4-dioxobutanoate + glutamate  (cytosol)
   Genes: AADAT or KYAT3 or KYAT1
   Evidence: PMID 1017797 Closed in the default model.

50. MAR04245
   4-(2-amino-3-hydroxyphenyl)-2,4-dioxobutanoate -> H2O + xanthurenate  (cytosol)
   Evidence: PMID 18124509, 6027578 Closed in the default model.

51. MAR04246, EC 2.6.1.7
   3-hydroxy-L-kynurenine + AKG <-> glutamate + H2O + xanthurenate  (cytosol)
   Genes: AADAT or KYAT3 or KYAT1
   Evidence: PMID 10559215, 8908429

52. MAR06725, EC 2.6.1.1, 2.6.1.5, 2.6.1.57
   AKG + phenylalanine -> glutamate + phenylpyruvate  (cytosol)
   Genes: GOT1 or GOT2 or TAT Closed in the default model.

53. MAR06726, EC 1.13.11.27
   O2 + phenylpyruvate -> 2-hydroxyphenylacetate + CO2  (cytosol)
   Genes: HPD

54. MAR04224, EC 3.7.1.3
   H2O + kynurenine -> alanine + anthranilate + H+  (cytosol)
   Genes: KYNU
   Evidence: PMID 12850267, 2243296, 2732805, 377059, 501446, 6027578, 6466295 Closed in the default model.

55. MAR06720
   2 H+ + kynurenine + UDP-glucuronate -> 3-hydroxykynurenine-O-beta-D-glucoside + UDP  (cytosol)

56. MAR06721, EC 3.5.4.-
   3-hydroxykynurenine-O-beta-D-glucoside + NADH -> 4-(2-amino-3-hydroxyphenyl)-4-oxobutanoic acid-O-glucoside + NAD+ + NH3  (cytosol)
   Evidence: PMID 10409626

57. MAR06770, EC 1.4.3.2
   H2O + O2 + tyrosine -> 4-hydroxyphenylpyruvate + H+ + H2O2 + NH3  (cytosol)
   Genes: IL4I1
   Evidence: PMID 15865, 3207426, 4396841, 7719646, 7999802 Closed in the default model.

58. MAR06787, EC 4.1.1.28
   H+ + tyrosine -> CO2 + tyramine  (cytosol)
   Genes: DDC

59. MAR06789, EC 1.4.3.4, 1.4.3.21
   H2O + O2 + tyramine -> 4-hydroxyphenylacetaldehyde + H+ + H2O2 + NH3  (cytosol)
   Genes: AOC1 or MAOB or AOC3 or AOC2 or MAOA

60. MAR06790, EC 1.2.1.5
   4-hydroxyphenylacetaldehyde + H2O + NAD+ -> 4-hydroxyphenylacetate + 2 H+ + NADH  (cytosol)
   Genes: ALDH3B1 or ALDH3A1 or ALDH3B2 or ALDH1A3 Closed in the default model.

61. MAR06791, EC 1.2.1.5
   4-hydroxyphenylacetaldehyde + H2O + NADP+ -> 4-hydroxyphenylacetate + 2 H+ + NADPH  (cytosol)
   Genes: ALDH3B1 or ALDH3A1 or ALDH3B2 or ALDH1A3

62. MAR06874, EC 1.14.18.1
   O2 + tyrosine -> H2O + L-dopaquinone  (cytosol)
   Genes: TYR Closed in the default model.

63. MAR04214, EC 1.13.11.11, 1.13.11.52
   O2 + tryptophan -> L-formylkynurenine  (cytosol)
   Genes: IDO1 or TDO2 or IDO2
   Evidence: PMID 10564724, 446865, 7514170

64. MAR04216, EC 3.5.1.49, 3.5.1.9
   H2O + L-formylkynurenine -> formate + H+ + kynurenine  (cytosol)
   Genes: AFMID

65. MAR04218, EC 3.7.1.3
   H2O + L-formylkynurenine -> alanine + formylanthranilate + H+  (cytosol)
   Genes: KYNU
   Evidence: PMID 11354681, 162555, 17334708, 1772066

66. MAR04219, EC 3.5.1.9
   formylanthranilate + H2O -> anthranilate + formate + H+  (cytosol)
   Genes: AFMID
   Evidence: PMID 4140137, 4190298

67. MAR04220, EC 1.14.13.9
   3-hydroxy-L-kynurenine + H2O + NADP+ -> H+ + kynurenine + NADPH + O2  (cytosol)
   Genes: KMO Closed in the default model.

68. MAR04225, EC 3.7.1.3
   3-hydroxy-L-kynurenine + H2O -> 3-hydroxyanthranilate + alanine  (cytosol)
   Genes: KYNU

69. MAR04231, EC 4.1.1.45
   2-amino-3-carboxymuconate semialdehyde + H+ -> 2-aminomuconate semialdehyde + CO2  (cytosol)
   Genes: ACMSD
   Evidence: PMID 12140278

70. MAR04232
   2-aminomuconate semialdehyde <-> H+ + H2O + picolinic acid  (cytosol)
   Evidence: PMID 9291104

71. MAR04233, EC 1.2.1.32
   2-aminomuconate semialdehyde + H2O + NAD+ -> 2-aminomuconate + 2 H+ + NADH  (cytosol) Closed in the default model.

72. MAR04235, EC 1.5.1.-
   2-aminomuconate + H2O + NADPH -> 2-oxoadipate + NADP+ + NH3  (cytosol) Closed in the default model.

73. MAR04242, EC 1.3.8.6
   glutaryl-CoA + H+ + ubiquinone -> CO2 + crotonyl-CoA + ubiquinol  (mitochondria)
   Genes: GCDH
   Evidence: PMID 3081514

74. MAR04243, EC 1.3.8.6
   FAD + glutaryl-CoA + H+ -> CO2 + crotonyl-CoA + FADH2  (mitochondria)
   Genes: GCDH

75. MAR06707, EC 4.1.1.28
   H+ + tryptophan -> CO2 + tryptamine  (cytosol)
   Genes: DDC

76. MAR06713, EC 1.4.3.4, 1.4.3.22
   H2O + O2 + tryptamine -> H+ + H2O2 + indole-3-acetaldehyde + NH3  (cytosol)
   Genes: AOC1 or MAOB or MAOA

77. MAR06714, EC 1.2.1.3
   H2O + indole-3-acetaldehyde + NAD+ -> 2 H+ + indoleacetate + NADH  (cytosol)
   Genes: ALDH3A2 or ALDH2 or ALDH1B1 or ALDH9A1 or ALDH7A1

78. MAR06716, EC 1.13.11.52
   5-hydroxy-L-tryptophan + O2 -> 5-hydroxy-N-formylkynurenine  (cytosol)
   Genes: IDO1 or IDO2

79. MAR06717, EC 3.5.1.9
   5-hydroxy-N-formylkynurenine + H2O -> 5-hydroxykynurenine + formate + H+  (cytosol)
   Genes: AFMID

80. MAR06718, EC 4.1.1.28
   5-hydroxykynurenine + H+ -> 5-hydroxykynurenamine + CO2  (cytosol)
   Genes: DDC

81. MAR06719, EC 1.4.3.4
   5-hydroxykynurenamine + O2 -> 4,6-dihydroxyquinoline + H+ + H2O2 + NH3  (cytosol)
   Genes: MAOB or MAOA

82. MAR06736, EC 2.1.1.6
   salsolinol + SAM -> H+ + N-methylsalsolinol + SAH  (cytosol)
   Genes: COMT or LRRC51 or TOMT
   Evidence: PMID 10556560, 8891913, 10556560, 8891913, 10556560, 8891913, 10556560, 8891913 Closed in the default model.

83. MAR06738
   H2O + salsolinol-1-carboxylate -> dopamine + pyruvate  (cytosol)
   Evidence: PMID 10556560, 10556560, 8891914, 8891914, 8891914, 10556560 Closed in the default model.

84. MAR06740, EC 4.1.1.28
   salsolinol-1-carboxylate -> 1,2-dehydrosalsolinol + CO2 + 2 H+  (cytosol)
   Genes: DDC
   Evidence: PMID 10556560, 8891913, 10556560, 8891913, 10556560, 8891913, 10556560, 8891913 Closed in the default model.

85. MAR06807
   6,7-dihydroxy-1,2,3,4-tetrahydroisoquinoline + H2O -> dopamine + formaldehyde  (cytosol)
   Evidence: PMID 8891913 Closed in the default model.

86. MAR06849, EC 1.97.1.10
   3,5-diiodo-L-thyronine + NADPH <-> 3-monoiodo-L-thyronine + iodide + NADP+  (endoplasmic reticulum)
   Genes: DIO2 or DIO1

87. MAR06841, EC 1.97.1.10
   3,5-diiodo-L-thyronine + iodide + NADP+ <-> NADPH + triiodothyronine  (endoplasmic reticulum)
   Genes: DIO2 or DIO1

88. MAR06875
   2-carboxy-2,3-dihydro-5,6-dihydroxyindole + H+ -> L-dopaquinone  (cytosol)
   Evidence: PMID 11744399 Closed in the default model.

89. MAR06877
   5-S-cysteinyldopa -> cysteine + L-dopaquinone  (cytosol)
   Evidence: PMID 8931873, 8819121, 8819121, 8931873, 8819121, 8931873 Closed in the default model.

90. MAR07628, EC 1.11.1.7
   O2 + phenylalanine -> 2-phenylacetamide + CO2 + H2O  (cytosol)
   Genes: PRDX6 or EPX or PXDN or PXDNL or LPO

91. MAR07756, EC 3.5.1.4
   2-phenylacetamide + H2O -> H+ + NH3 + phenylacetate  (cytosol)
   Genes: FAAH2

92. MAR08794
   ATP + CoA + phenylacetate -> AMP + phenylacetyl-CoA + PPi  (cytosol)

93. MAR08795
   glutamine + phenylacetyl-CoA -> CoA + phenylacetylglutamine  (cytosol)

94. MAR08796, EC 2.3.1.13
   glycine + phenylacetyl-CoA -> CoA + H+ + phenylacetylglycine  (cytosol)
   Genes: GLYAT Closed in the default model.

95. MAR08539, EC 1.14.16.1
   O2 + phenylalanine + tetrahydrobiopterin -> 4alpha-hydroxytetrahydrobiopterin + tyrosine  (cytosol)
   Genes: PAH Closed in the default model.

96. MAR06826, EC 1.97.1.10, 1.97.1.11
   3,3-diiodo-L-thyronine + iodide + NADP+ -> NADPH + triiodothyronine  (cytosol)
   Genes: DIO3 or DIO2 or DIO1 Closed in the default model.

97. MAR06854, EC 1.97.1.10
   iodide + NADP+ + triiodothyronine <-> NADPH + thyroxine  (cytosol)
   Genes: DIO2 or DIO1

98. MAR06829, EC 2.8.2.-
   3,3-diiodo-L-thyronine + PAPS -> 3,3-diiodo-L-thyronine-4-O-sulfate + H+ + PAP  (cytosol)
   Genes: NDST1 or UST or CHST10 or CHST8 or SULT4A1 or CHST5 or HS6ST1 or NDST4 or CHST4 or CHST7 or HS2ST1 or CHST9 or GAL3ST2 or NDST3 or NDST2 or HS6ST2 or SULT1B1 or CHST2 or GAL3ST3 or CHST6 or HS6ST3 or GAL3ST4 or SULT1C4 or SULT1C2
   Evidence: PMID 10199779, 9463486, 8767510, 11397879, 12039030 Closed in the default model.

99. MAR06831, EC 3.1.6.2
   3,3-diiodo-L-thyronine-4-O-sulfate + H2O -> 3,3-diiodo-L-thyronine + H+ + sulfate  (cytosol)
   Genes: STS
   Evidence: PMID 8767510, 2765556, 7263841, 11861502, 3988241 Closed in the default model.

100. MAR06834, EC 1.97.1.10
   3,3-diiodo-L-thyronine + iodide + NADP+ -> NADPH + reverse triiodthyronine  (cytosol)
   Genes: DIO2 or DIO1 Closed in the default model.

101. MAR06838, EC 2.8.2.-
   PAPS + reverse triiodthyronine -> 3,5,3-triiodothyronine-4-sulfate + H+ + PAP  (cytosol)
   Genes: SULT1B1 or SULT1C2
   Evidence: PMID 10199779, 9463486, 8767510, 11397879, 12039030 Closed in the default model.

102. MAR06839, EC 3.1.6.2
   3,5,3-triiodothyronine-4-sulfate + H2O -> H+ + reverse triiodthyronine + sulfate  (cytosol)
   Genes: STS
   Evidence: PMID 3988241, 8767510, 2765556, 7263841, 11861502 Closed in the default model.

103. MAR06844, EC 2.8.2.-
   3,5-diiodo-L-thyronine + PAPS -> 3,5-diiodo-L-thyronine-4-O-sulfate + H+ + PAP  (cytosol)
   Genes: SULT1B1 or SULT1C2
   Evidence: PMID 10199779, 9463486, 8767510, 11397879, 12039030 Closed in the default model.

104. MAR06845, EC 3.1.6.2
   3,5-diiodo-L-thyronine-4-O-sulfate + H2O -> 3,5-diiodo-L-thyronine + H+ + sulfate  (cytosol)
   Genes: STS
   Evidence: PMID 3988241, 8767510, 2765556, 7263841, 11861502 Closed in the default model.

105. MAR06850, EC 2.8.2.-
   3-monoiodo-L-thyronine + PAPS -> 3-monoiodo-L-thyronine-4-O-sulfate + H+ + PAP  (cytosol)
   Genes: SULT1B1 or SULT1C2
   Evidence: PMID 10199779, 9463486, 8767510, 11397879, 12039030 Closed in the default model.

106. MAR06851, EC 3.1.6.2
   3-monoiodo-L-thyronine-4-O-sulfate + H2O -> 3-monoiodo-L-thyronine + H+ + sulfate  (cytosol)
   Genes: STS
   Evidence: PMID 3988241, 8767510, 2765556, 7263841, 11861502 Closed in the default model.